One subsystem of Lactobacillus paracasei subsp. paracasei Lpp74 (Tjmoutinho/Lactobacillus), a genome-scale metabolic model of Lacticaseibacillus paracasei subsp. paracasei Lpp74: 4 reactions and 3 genes.
The model file names no subsystems; reactions are grouped by the subsystem or pathway that their identifiers have in BiGG, VMH, KEGG or MetaCyc, so a group may be only a fragment of its pathway.

1. Palmitoyl-CoA:retinol O-acyltransferase, EC 2.3.1.76
   Palmitoyl-CoA + Retinol <-> CoA + Retinol palmitate  (cytosol)
   Genes: 1256199_._3_._peg_._1349

2. Acyl-CoA:retinol O-acyltransferase, EC 2.3.1.76
   Retinol + Acyl-CoA <-> CoA + H+ + Retinyl ester  (cytosol)
   Genes: 1256199_._3_._peg_._1349

3. Retinol:NAD+ oxidoreductase, EC 1.1.1.1, 1.1.1.105
   NAD + Retinol <-> NADH + H+ + Retinal  (cytosol)
   Genes: 1256199_._3_._peg_._1093 or 1256199_._3_._peg_._1433

4. Palmitoyl-CoA:retinol O-acyltransferase, EC 2.3.1.76
   Palmitoyl-CoA + 11-cis-Retinol <-> CoA + 11-cis-Retinyl palmitate  (cytosol)
   Genes: 1256199_._3_._peg_._1349

Subsystem: Retinol metabolism